Organism: Saccharomyces cerevisiae S288C
Source: YMDB

## Proteins
Probable 1-acyl-sn-glycerol-3-phosphate acyltransferase (SLC1, YDL052C, P33333); Glycerol-3-phosphate O-acyltransferase 1 (GPT1, YBL011W, P32784); Glycerol-3-phosphate O-acyltransferase 2 (GPT2, YKR067W, P36148); Lysophospholipid acyltransferase (ALE1, YOR175C, Q08548); CDP-diacylglycerol--glycerol-3-phosphate 3-phosphatidyltransferase (PGS1, YCL004W, P25578); Phosphatidate cytidylyltransferase (CDS1, YBR029C, P38221); Cardiolipin synthase (CRD1, YDL142C, Q07560); Lipase 5 (TGL5, YOR081C, Q12043); Lipase 4 (TGL4, YKR089C, P36165); Phosphatidylglycerophosphatase GEP4, mitochondrial (GEP4, YHR100C, P38812); Taz1p (N1NWI7); Cld1p (N1P9W4); Mitochondrial distribution and morphology protein 35 (MDM35, YKL053C-A, O60200); Mitochondrial distribution and morphology protein 10 (MDM10, YAL010C, P18409); Maintenance of mitochondrial morphology protein 1 (MMM1, YLL006W, P41800); Mitochondrial distribution and morphology protein 34 (MDM34, YGL219C, P53083); Phosphatidate cytidylyltransferase, mitochondrial (TAM41, YGR046W, P53230); Protein UPS1, mitochondrial (UPS1, YLR193C, Q05776); Lysophosphatidic acid:oleoyl-CoA acyltransferase 1 (LOA1, YPR139C, Q06508); Mitochondrial distribution and morphology protein 12 (MDM12, YOL009C, Q92328)

## Metabolites
Coenzyme A; Glycerol 3-phosphate; Pyrophosphate; LPA(16:0/0:0); Cytidine triphosphate; Palmityl-CoA; Dihydroxyacetone phosphate; Cytidine monophosphate; NADPH; NADP; hexadec-2-enoyl-CoA; palmitoyl-CoA; hydron; water; phosphate; PA(16:0/16:1(9Z)); CL(14:1(11Z)/15:0/18:1(9Z)/25:1(11Z)); 1-MLCL(0:0/16:0/16:0/16:0); 2-MLCL(16:0/16:0/16:0/0:0); CDP-DG(14:1(11Z)/15:0); CDP-DG(18:1(9Z)/25:1(11Z)); PA(14:1(11Z)/15:0); PGP(16:0/16:0); PG(16:0/16:0); Glycerone phosphate

## Reactions of these enzymes among the pathway's metabolites
1. PA(14:1(11Z)/15:0) + Hydrogen Ion + Cytidine triphosphate => Pyrophosphate + CDP-DG(14:1(11Z)/15:0); enzyme: Phosphatidate cytidylyltransferase (CDS1), Phosphatidate cytidylyltransferase, mitochondrial (TAM41)
2. CDP-DG(14:1(11Z)/15:0) + Glycerol 3-phosphate => PGP(16:0/16:0) + Hydrogen Ion + Cytidine monophosphate; enzyme: CDP-diacylglycerol--glycerol-3-phosphate 3-phosphatidyltransferase (PGS1)
3. PGP(16:0/16:0) + water => phosphate + PG(16:0/16:0); enzyme: Phosphatidylglycerophosphatase GEP4, mitochondrial (GEP4)
4. PG(16:0/16:0) + CDP-DG(18:1(9Z)/25:1(11Z)) => Cytidine monophosphate + Hydrogen Ion + CL(14:1(11Z)/15:0/18:1(9Z)/25:1(11Z)); enzyme: Cardiolipin synthase (CRD1)
5. CL(14:1(11Z)/15:0/18:1(9Z)/25:1(11Z)) => 1-MLCL(0:0/16:0/16:0/16:0); enzyme: Cld1p (N1P9W4)
6. 2-MLCL(16:0/16:0/16:0/0:0) => CL(14:1(11Z)/15:0/18:1(9Z)/25:1(11Z)); enzyme: Taz1p (N1NWI7)

Pathway: Cardiolipin Biosynthesis CL(14:1(11Z)/15:0/18:1(9Z)/25:1(11Z)) (PW009785)